Pathway: Biosynthesis of amino acids - Sphingomonas hankookensis
KEGG pathway shan01230
Organism: Sphingomonas hankookensis (Prokaryotes > Bacteria > Alphaproteobacteria > Sphingomonas)
The steps and any description are KEGG's general ones. This genome's genes are matched to them by orthology.
Class: Pathway map

This map presents a modular architecture of the biosynthesis pathways of twenty amino acids, which may be viewed as consisting of the core part and its extensions. The core part is the KEGG module for conversion of three-carbon compounds from glyceraldehyde-3P to pyruvate, together with the pathways around serine and glycine. This KEGG module is the most conserved one in the KEGG MODULE database and is found in almost all the completely sequenced genomes. The extensions are the pathways containing the reaction modules RM001, RM033, RM032, and RM002 for biosynthesis of branched-chain amino acids (left) and basic amino acids (bottom), and the pathways for biosynthesis of histidine and aromatic amino acids (top right). It is interesting to note that the so-called essential amino acids that cannot be synthesized in human and other organisms generally appear in these extensions. Furthermore, the bottom extension of basic amino acids appears to be most divergent containing multiple pathways for lysine biosynthesis and multiple gene sets for arginine biosynthesis.

[Valine/isoleucine biosynthesis, pyruvate => valine / 2-oxobutanoate => isoleucine (module M00019, complete in this genome)]
Step 1: Pyruvate => (S)-2-Acetolactate. (S)-2-Acetolactate + CO2 <=> 2 Pyruvate (R00226, EC 2.2.1.6). Catalysed by acetolactate synthase I/II/III large subunit: PPZ50_04430, PPZ50_11630; acetolactate synthase I/III small subunit: ilvN (PPZ50_11635).
Step 2: (S)-2-Acetolactate <=> 3-Hydroxy-3-methyl-2-oxobutanoic acid (R05071, EC 1.1.1.86). Catalysed by ketol-acid reductoisomerase: ilvC (PPZ50_11640).
Step 3: 3-Hydroxy-3-methyl-2-oxobutanoic acid => (R)-2,3-Dihydroxy-3-methylbutanoate. (R)-2,3-Dihydroxy-3-methylbutanoate + NADP+ <=> 3-Hydroxy-3-methyl-2-oxobutanoic acid + NADPH + H+ (R04440, EC 1.1.1.86). Catalysed by ketol-acid reductoisomerase: ilvC.
* Alternative to steps 2-3: (S)-2-Acetolactate => (R)-2,3-Dihydroxy-3-methylbutanoate. (R)-2,3-Dihydroxy-3-methylbutanoate + NADP+ <=> (S)-2-Acetolactate + NADPH + H+ (R04439, EC 1.1.1.86). Catalysed by ketol-acid reductoisomerase: ilvC.
Step 4: (R)-2,3-Dihydroxy-3-methylbutanoate => 3-Methyl-2-oxobutanoic acid. (R)-2,3-Dihydroxy-3-methylbutanoate <=> 3-Methyl-2-oxobutanoic acid + H2O (R04441, EC 4.2.1.9). Catalysed by dihydroxy-acid dehydratase: ilvD (PPZ50_09075).
Step 5: 3-Methyl-2-oxobutanoic acid <=> L-Valine. L-Valine + 2-Oxoglutarate <=> 3-Methyl-2-oxobutanoic acid + L-Glutamate (R01214, EC 2.6.1.42). Catalysed by branched-chain amino acid aminotransferase: PPZ50_12710.
Step 6: New starting compound: 2-Oxobutanoate => (S)-2-Aceto-2-hydroxybutanoate. Pyruvate + 2-Oxobutanoate <=> (S)-2-Aceto-2-hydroxybutanoate + CO2 (R08648, EC 2.2.1.6). Catalysed by acetolactate synthase I/II/III large subunit: PPZ50_04430, PPZ50_11630; acetolactate synthase I/III small subunit: ilvN.
Step 7: (S)-2-Aceto-2-hydroxybutanoate <=> (R)-3-Hydroxy-3-methyl-2-oxopentanoate (R05069, EC 1.1.1.86). Catalysed by ketol-acid reductoisomerase: ilvC.
Step 8: (R)-3-Hydroxy-3-methyl-2-oxopentanoate => (R)-2,3-Dihydroxy-3-methylpentanoate. (R)-2,3-Dihydroxy-3-methylpentanoate + NADP+ <=> (R)-3-Hydroxy-3-methyl-2-oxopentanoate + NADPH + H+ (R05068, EC 1.1.1.86). Catalysed by ketol-acid reductoisomerase: ilvC.
Step 9: (R)-2,3-Dihydroxy-3-methylpentanoate => (S)-3-Methyl-2-oxopentanoic acid. (R)-2,3-Dihydroxy-3-methylpentanoate <=> (S)-3-Methyl-2-oxopentanoic acid + H2O (R05070, EC 4.2.1.9). Catalysed by dihydroxy-acid dehydratase: ilvD.
Step 10: (S)-3-Methyl-2-oxopentanoic acid <=> L-Isoleucine. L-Isoleucine + 2-Oxoglutarate <=> (S)-3-Methyl-2-oxopentanoic acid + L-Glutamate (R02199, EC 2.6.1.42). Catalysed by branched-chain amino acid aminotransferase: PPZ50_12710.

[Histidine biosynthesis, PRPP => histidine (module M00026, complete in this genome)]
Step 1: 5-Phospho-alpha-D-ribose 1-diphosphate => 1-(5-Phospho-D-ribosyl)-ATP. 1-(5-Phospho-D-ribosyl)-ATP + Diphosphate <=> ATP + 5-Phospho-alpha-D-ribose 1-diphosphate (R01071, EC 2.4.2.17). Catalysed by ATP phosphoribosyltransferase: hisG (PPZ50_04935).
Step 2: 1-(5-Phospho-D-ribosyl)-ATP => Phosphoribosyl-AMP. 1-(5-Phospho-D-ribosyl)-ATP + H2O <=> Phosphoribosyl-AMP + Diphosphate (R04035, EC 3.6.1.31). Catalysed by phosphoribosyl-ATP pyrophosphohydrolase: PPZ50_16400.
Step 3: Phosphoribosyl-AMP => 5-(5-Phospho-D-ribosylaminoformimino)-1-(5-phosphoribosyl)-imidazole-4-carboxamide. Phosphoribosyl-AMP + H2O <=> 5-(5-Phospho-D-ribosylaminoformimino)-1-(5-phosphoribosyl)-imidazole-4-carboxamide (R04037, EC 3.5.4.19). Catalysed by phosphoribosyl-AMP cyclohydrolase: hisI (PPZ50_09175).
Step 4: 5-(5-Phospho-D-ribosylaminoformimino)-1-(5-phosphoribosyl)-imidazole-4-carboxamide <=> N-(5'-Phospho-D-1'-ribulosylformimino)-5-amino-1-(5''-phospho-D-ribosyl)-4-imidazolecarboxamide (R04640, EC 5.3.1.16). Catalysed by phosphoribosylformimino-5-aminoimidazole carboxamide ribotide isomerase: hisA (PPZ50_16385).
Step 5: N-(5'-Phospho-D-1'-ribulosylformimino)-5-amino-1-(5''-phospho-D-ribosyl)-4-imidazolecarboxamide => D-erythro-1-(Imidazol-4-yl)glycerol 3-phosphate. N-(5'-Phospho-D-1'-ribulosylformimino)-5-amino-1-(5''-phospho-D-ribosyl)-4-imidazolecarboxamide + L-Glutamine <=> D-erythro-1-(Imidazol-4-yl)glycerol 3-phosphate + 1-(5'-Phosphoribosyl)-5-amino-4-imidazolecarboxamide + L-Glutamate (R04558, EC 4.3.2.10). Catalysed by imidazole glycerol-phosphate synthase subunit HisF: hisF (PPZ50_16390), PPZ50_17985; imidazole glycerol-phosphate synthase subunit HisH: hisH (PPZ50_16380), hisH (PPZ50_17970).
Step 6: D-erythro-1-(Imidazol-4-yl)glycerol 3-phosphate => 3-(Imidazol-4-yl)-2-oxopropyl phosphate. D-erythro-1-(Imidazol-4-yl)glycerol 3-phosphate <=> 3-(Imidazol-4-yl)-2-oxopropyl phosphate + H2O (R03457, EC 4.2.1.19). Catalysed by imidazoleglycerol-phosphate dehydratase: hisB (PPZ50_16370).
Step 7: 3-(Imidazol-4-yl)-2-oxopropyl phosphate => L-Histidinol phosphate. L-Histidinol phosphate + 2-Oxoglutarate <=> 3-(Imidazol-4-yl)-2-oxopropyl phosphate + L-Glutamate (R03243, EC 2.6.1.9). Catalysed by histidinol-phosphate aminotransferase: hisC (PPZ50_03530).
Step 8: L-Histidinol phosphate => L-Histidinol. L-Histidinol phosphate + H2O <=> L-Histidinol + Orthophosphate (R03013, EC 3.1.3.15). Catalysed by histidinol-phosphatase: hisN (PPZ50_02850).
Step 9: L-Histidinol => L-Histidinal. L-Histidinol + NAD+ <=> L-Histidinal + NADH + H+ (R03012, EC 1.1.1.23). Catalysed by histidinol dehydrogenase: hisD (PPZ50_04940).
Step 10: L-Histidinal => L-Histidine. L-Histidinal + H2O + NAD+ <=> L-Histidine + NADH + H+ (R01163, EC 1.1.1.23). Catalysed by histidinol dehydrogenase: hisD.

[Shikimate pathway, phosphoenolpyruvate + erythrose-4P => chorismate (module M00022, complete in this genome)]
Step 1: Phosphoenolpyruvate + D-Erythrose 4-phosphate => 2-Dehydro-3-deoxy-D-arabino-heptonate 7-phosphate. Phosphoenolpyruvate + D-Erythrose 4-phosphate + H2O <=> 2-Dehydro-3-deoxy-D-arabino-heptonate 7-phosphate + Orthophosphate (R01826, EC 2.5.1.54). Catalysed by 3-deoxy-7-phosphoheptulonate synthase: PPZ50_10360.
Step 2: 2-Dehydro-3-deoxy-D-arabino-heptonate 7-phosphate => 3-Dehydroquinate. 2-Dehydro-3-deoxy-D-arabino-heptonate 7-phosphate <=> 3-Dehydroquinate + Orthophosphate (R03083, EC 4.2.3.4). Catalysed by 3-dehydroquinate synthase: aroB (PPZ50_11755).
Step 3: 3-Dehydroquinate => 3-Dehydroshikimate. 3-Dehydroquinate <=> 3-Dehydroshikimate + H2O (R03084, EC 4.2.1.10). Catalysed by 3-dehydroquinate dehydratase II: aroQ (PPZ50_04410).
Step 4: 3-Dehydroshikimate => Shikimate. Shikimate + NADP+ <=> 3-Dehydroshikimate + NADPH + H+ (R02413, EC 1.1.1.25). Catalysed by shikimate dehydrogenase: PPZ50_02550.
Step 5: Shikimate => Shikimate 3-phosphate. ATP + Shikimate <=> ADP + Shikimate 3-phosphate (R02412, EC 2.7.1.71). Catalysed by shikimate kinase: PPZ50_11750.
Step 6: Shikimate 3-phosphate => 5-O-(1-Carboxyvinyl)-3-phosphoshikimate. Phosphoenolpyruvate + Shikimate 3-phosphate <=> Orthophosphate + 5-O-(1-Carboxyvinyl)-3-phosphoshikimate (R03460, EC 2.5.1.19). Catalysed by 3-phosphoshikimate 1-carboxyvinyltransferase: aroA (PPZ50_16135).
Step 7: 5-O-(1-Carboxyvinyl)-3-phosphoshikimate => Chorismate. 5-O-(1-Carboxyvinyl)-3-phosphoshikimate <=> Chorismate + Orthophosphate (R01714, EC 4.2.3.5). Catalysed by chorismate synthase: aroC (PPZ50_06780).

[Tryptophan biosynthesis, chorismate => tryptophan (module M00023, complete in this genome)]
Step 1: Chorismate => Anthranilate. Chorismate + Ammonia <=> Anthranilate + Pyruvate + H2O (R00985, EC 4.1.3.27). Catalysed by anthranilate synthase component I: trpE (PPZ50_12625); anthranilate synthase component II: PPZ50_11775. Alternatively: Chorismate + L-Glutamine <=> Anthranilate + Pyruvate + L-Glutamate (R00986, EC 4.1.3.27). Catalysed by anthranilate synthase component I: trpE; anthranilate synthase component II: PPZ50_11775.
Step 2: Anthranilate => N-(5-Phospho-D-ribosyl)anthranilate. N-(5-Phospho-D-ribosyl)anthranilate + Diphosphate <=> Anthranilate + 5-Phospho-alpha-D-ribose 1-diphosphate (R01073, EC 2.4.2.18). Catalysed by anthranilate phosphoribosyltransferase: trpD (PPZ50_11780).
Step 3: N-(5-Phospho-D-ribosyl)anthranilate <=> 1-(2-Carboxyphenylamino)-1-deoxy-D-ribulose 5-phosphate (R03509, EC 5.3.1.24). Catalysed by phosphoribosylanthranilate isomerase: PPZ50_07700.
Step 4: 1-(2-Carboxyphenylamino)-1-deoxy-D-ribulose 5-phosphate => Indoleglycerol phosphate. 1-(2-Carboxyphenylamino)-1-deoxy-D-ribulose 5-phosphate <=> Indoleglycerol phosphate + CO2 + H2O (R03508, EC 4.1.1.48). Catalysed by indole-3-glycerol phosphate synthase: trpC (PPZ50_11785).
Step 5: Indoleglycerol phosphate => L-Tryptophan. L-Serine + Indoleglycerol phosphate <=> L-Tryptophan + D-Glyceraldehyde 3-phosphate + H2O (R02722, EC 4.2.1.20). Catalysed by tryptophan synthase alpha chain: trpA (PPZ50_07685); tryptophan synthase beta chain: trpB (PPZ50_07695).

[Glycolysis, core module involving three-carbon compounds (module M00002, complete in this genome)]
Step 1: Glycerone phosphate <=> D-Glyceraldehyde 3-phosphate. D-Glyceraldehyde 3-phosphate <=> Glycerone phosphate (R01015, EC 5.3.1.1). Catalysed by triosephosphate isomerase (TIM): tpiA (PPZ50_12615).
Step 2: D-Glyceraldehyde 3-phosphate <=> 3-Phospho-D-glyceroyl phosphate. D-Glyceraldehyde 3-phosphate + Orthophosphate + NAD+ <=> 3-Phospho-D-glyceroyl phosphate + NADH + H+ (R01061, EC 1.2.1.12). Catalysed by glyceraldehyde 3-phosphate dehydrogenase (phosphorylating): gap (PPZ50_09325).
Step 3: 3-Phospho-D-glyceroyl phosphate <=> 3-Phospho-D-glycerate. ATP + 3-Phospho-D-glycerate <=> ADP + 3-Phospho-D-glyceroyl phosphate (R01512, EC 2.7.2.3). Catalysed by phosphoglycerate kinase: PPZ50_09335.
Step 4: 3-Phospho-D-glycerate <=> 2-Phospho-D-glycerate. 2-Phospho-D-glycerate <=> 3-Phospho-D-glycerate (R01518, EC 5.4.2.11). Catalysed by 2,3-bisphosphoglycerate-dependent phosphoglycerate mutase: gpmA (PPZ50_13480).
Step 5: 2-Phospho-D-glycerate <=> Phosphoenolpyruvate. 2-Phospho-D-glycerate <=> Phosphoenolpyruvate + H2O (R00658, EC 4.2.1.11). Catalysed by enolase 1/2/3: eno (PPZ50_09590).
Step 6: Phosphoenolpyruvate => Pyruvate. ATP + Pyruvate <=> ADP + Phosphoenolpyruvate (R00200, EC 2.7.1.40). Catalysed by pyruvate kinase: pyk (PPZ50_07085).

[Threonine biosynthesis, aspartate => homoserine => threonine (module M00018, complete in this genome)]
Step 1: L-Aspartate => 4-Phospho-L-aspartate. ATP + L-Aspartate <=> ADP + 4-Phospho-L-aspartate (R00480, EC 2.7.2.4). Catalysed by aspartate kinase: PPZ50_02190.
Step 2: 4-Phospho-L-aspartate => L-Aspartate 4-semialdehyde. L-Aspartate 4-semialdehyde + Orthophosphate + NADP+ <=> 4-Phospho-L-aspartate + NADPH + H+ (R02291, EC 1.2.1.11). Catalysed by aspartate-semialdehyde dehydrogenase: PPZ50_12960.
Step 3: L-Aspartate 4-semialdehyde => L-Homoserine. L-Homoserine + NAD+ <=> L-Aspartate 4-semialdehyde + NADH + H+ (R01773, EC 1.1.1.3). Catalysed by homoserine dehydrogenase: PPZ50_01555. Alternatively: L-Homoserine + NADP+ <=> L-Aspartate 4-semialdehyde + NADPH + H+ (R01775, EC 1.1.1.3). Catalysed by homoserine dehydrogenase: PPZ50_01555.
Step 4: L-Homoserine => O-Phospho-L-homoserine. ATP + L-Homoserine <=> ADP + O-Phospho-L-homoserine (R01771, EC 2.7.1.39). Catalysed by homoserine kinase type II: thrB (PPZ50_06480).
Step 5: O-Phospho-L-homoserine => L-Threonine. O-Phospho-L-homoserine + H2O <=> L-Threonine + Orthophosphate (R01466, EC 4.2.3.1). Catalysed by threonine synthase: PPZ50_03730, thrC (PPZ50_04130).

[Ornithine biosynthesis, glutamate => ornithine (module M00028, complete in this genome)]
Step 1: L-Glutamate => N-Acetyl-L-glutamate. Acetyl-CoA + L-Glutamate <=> CoA + N-Acetyl-L-glutamate (R00259, EC 2.3.1.1). Catalysed by glutamate N-acetyltransferase / amino-acid N-acetyltransferase: argJ (PPZ50_13595).
Step 2: N-Acetyl-L-glutamate => N-Acetyl-L-glutamate 5-phosphate. ATP + N-Acetyl-L-glutamate <=> ADP + N-Acetyl-L-glutamate 5-phosphate (R02649, EC 2.7.2.8). Catalysed by acetylglutamate kinase: argB (PPZ50_04340).
Step 3: N-Acetyl-L-glutamate 5-phosphate => N-Acetyl-L-glutamate 5-semialdehyde. N-Acetyl-L-glutamate 5-semialdehyde + Orthophosphate + NADP+ <=> N-Acetyl-L-glutamate 5-phosphate + NADPH + H+ (R03443, EC 1.2.1.38). Catalysed by N-acetyl-gamma-glutamyl-phosphate reductase: argC (PPZ50_12280).
Step 4: N-Acetyl-L-glutamate 5-semialdehyde => N-Acetylornithine. N-Acetylornithine + 2-Oxoglutarate <=> N-Acetyl-L-glutamate 5-semialdehyde + L-Glutamate (R02283, EC 2.6.1.11). Catalysed by acetylornithine/N-succinyldiaminopimelate aminotransferase: PPZ50_00395, PPZ50_12570.
Step 5: N-Acetylornithine => L-Ornithine. N-Acetylornithine + L-Glutamate <=> L-Ornithine + N-Acetyl-L-glutamate (R02282, EC 2.3.1.35). Catalysed by glutamate N-acetyltransferase / amino-acid N-acetyltransferase: argJ.

[Pentose phosphate pathway, non-oxidative phase, fructose-6P => ribose-5P (module M00007, complete in this genome)]
Step 1: D-Fructose 6-phosphate + D-Glyceraldehyde 3-phosphate <=> D-Erythrose 4-phosphate + D-Xylulose 5-phosphate (R01067, EC 2.2.1.1). Catalysed by transketolase: tkt (PPZ50_09320).
Step 2: D-Erythrose 4-phosphate + D-Fructose 6-phosphate <=> Sedoheptulose 7-phosphate + D-Glyceraldehyde 3-phosphate. Sedoheptulose 7-phosphate + D-Glyceraldehyde 3-phosphate <=> D-Erythrose 4-phosphate + D-Fructose 6-phosphate (R08575, EC 2.2.1.2). Catalysed by transaldolase: fsa (PPZ50_05530).
Step 3: Sedoheptulose 7-phosphate + D-Glyceraldehyde 3-phosphate <=> D-Ribose 5-phosphate + D-Xylulose 5-phosphate (R01641, EC 2.2.1.1). Catalysed by transketolase: tkt.
Step 4: D-Xylulose 5-phosphate <=> D-Ribulose 5-phosphate. D-Ribulose 5-phosphate <=> D-Xylulose 5-phosphate (R01529, EC 5.1.3.1). Catalysed by ribulose-phosphate 3-epimerase: rpe (PPZ50_03430).
Step 5: D-Ribulose 5-phosphate <=> D-Ribose 5-phosphate. D-Ribose 5-phosphate <=> D-Ribulose 5-phosphate (R01056, EC 5.3.1.6). Catalysed by ribose 5-phosphate isomerase B: rpiB (PPZ50_04595).

[Serine biosynthesis, glycerate-3P => serine (module M00020, complete in this genome)]
Step 1: 3-Phospho-D-glycerate <=> 3-Phosphonooxypyruvate. 3-Phospho-D-glycerate + NAD+ <=> 3-Phosphonooxypyruvate + NADH + H+ (R01513, EC 1.1.1.95). Catalysed by D-3-phosphoglycerate dehydrogenase / 2-oxoglutarate reductase: serA (PPZ50_02725).
Step 2: 3-Phosphonooxypyruvate <=> O-Phospho-L-serine. O-Phospho-L-serine + 2-Oxoglutarate <=> 3-Phosphonooxypyruvate + L-Glutamate (R04173, EC 2.6.1.52). Catalysed by phosphoserine aminotransferase: PPZ50_02720.
Step 3: O-Phospho-L-serine => L-Serine. O-Phospho-L-serine + H2O <=> L-Serine + Orthophosphate (R00582, EC 3.1.3.3). Catalysed by phosphoserine phosphatase: serB (PPZ50_11620).

[Phenylalanine biosynthesis, chorismate => phenylpyruvate => phenylalanine (module M00024, complete in this genome)]
Step 1: Chorismate <=> Prephenate (R01715, EC 5.4.99.5). Catalysed by chorismate mutase: PPZ50_02215.
Step 2: Prephenate => Phenylpyruvate. Prephenate <=> Phenylpyruvate + H2O + CO2 (R01373, EC 4.2.1.51). Catalysed by prephenate dehydratase: PPZ50_03025.
Step 3: Phenylpyruvate => L-Phenylalanine. L-Phenylalanine + 2-Oxoglutarate <=> Phenylpyruvate + L-Glutamate (R00694, EC 2.6.1.1, 2.6.1.57, 2.6.1.9). Catalysed by aspartate aminotransferase: PPZ50_02315; histidinol-phosphate aminotransferase: hisC; aromatic-amino-acid transaminase: PPZ50_02440.

[Tyrosine biosynthesis, chorismate => arogenate => tyrosine (module M00040, complete in this genome)]
Step 1: Chorismate => Prephenate. Reaction R01715 (PPZ50_02215), as in step 1 of module M00024.
Step 2: Prephenate => L-Arogenate. Oxaloacetate + L-Arogenate <=> L-Aspartate + Prephenate (R01731, EC 2.6.1.57). Catalysed by aromatic-amino-acid transaminase: PPZ50_02440.
Step 3: L-Arogenate => L-Tyrosine. L-Arogenate + NAD+ <=> L-Tyrosine + CO2 + NADH + H+ (R00732, EC 1.3.1.43). Catalysed by cyclohexadieny/prephenate dehydrogenase: PPZ50_03535.

[Citrate cycle, first carbon oxidation, oxaloacetate => 2-oxoglutarate (module M00010, complete in this genome)]
Step 1: Oxaloacetate + Acetyl-CoA => Citrate. Citrate + CoA <=> Acetyl-CoA + H2O + Oxaloacetate (R00351, EC 2.3.3.1). Catalysed by citrate synthase: PPZ50_13205.
Step 2: Citrate => Isocitrate. Citrate <=> cis-Aconitate + H2O (R01325, EC 4.2.1.3). Catalysed by aconitate hydratase A / 2-methylisocitrate dehydratase: acnA (PPZ50_16460). Then: Isocitrate <=> cis-Aconitate + H2O (R01900, EC 4.2.1.3). Catalysed by aconitate hydratase A / 2-methylisocitrate dehydratase: acnA. Alternatively: Citrate <=> Isocitrate (R01324, EC 4.2.1.3). Catalysed by aconitate hydratase A / 2-methylisocitrate dehydratase: acnA.
Step 3: Isocitrate => 2-Oxoglutarate. Isocitrate + NADP+ <=> Oxalosuccinate + NADPH + H+ (R01899, EC 1.1.1.42). Catalysed by isocitrate dehydrogenase: PPZ50_11445. Then: Oxalosuccinate <=> 2-Oxoglutarate + CO2 (R00268, EC 1.1.1.42). Catalysed by isocitrate dehydrogenase: PPZ50_11445. Alternatively: Isocitrate + NADP+ <=> 2-Oxoglutarate + CO2 + NADPH + H+ (R00267, EC 1.1.1.42). Catalysed by isocitrate dehydrogenase: PPZ50_11445.

[Proline biosynthesis, glutamate => proline (module M00015, complete in this genome)]
Step 1: L-Glutamate => L-Glutamyl 5-phosphate. ATP + L-Glutamate <=> ADP + L-Glutamyl 5-phosphate (R00239, EC 2.7.2.11). Catalysed by glutamate 5-kinase: proB (PPZ50_12440).
Step 2: L-Glutamyl 5-phosphate => L-Glutamate 5-semialdehyde. L-Glutamate 5-semialdehyde + Orthophosphate + NADP+ <=> L-Glutamyl 5-phosphate + NADPH + H+ (R03313, EC 1.2.1.41). Catalysed by glutamate-5-semialdehyde dehydrogenase: PPZ50_01505.
Step 3: L-Glutamate 5-semialdehyde => (S)-1-Pyrroline-5-carboxylate. L-Glutamate 5-semialdehyde <=> (S)-1-Pyrroline-5-carboxylate + H2O (R03314). Non-enzymatic.
Step 4: (S)-1-Pyrroline-5-carboxylate => L-Proline. L-Proline + NADP+ <=> (S)-1-Pyrroline-5-carboxylate + NADPH + H+ (R01251, EC 1.5.1.2). Catalysed by pyrroline-5-carboxylate reductase: proC (PPZ50_12720).

[Arginine biosynthesis, ornithine => arginine (module M00844, complete in this genome)]
Step 1: Carbamoyl phosphate + L-Ornithine => L-Citrulline. Carbamoyl phosphate + L-Ornithine <=> Orthophosphate + L-Citrulline (R01398, EC 2.1.3.3). Catalysed by ornithine carbamoyltransferase: argF (PPZ50_12565).
Step 2: L-Citrulline + L-Aspartate => N-(L-Arginino)succinate. ATP + L-Citrulline + L-Aspartate <=> AMP + Diphosphate + N-(L-Arginino)succinate (R01954, EC 6.3.4.5). Catalysed by argininosuccinate synthase: PPZ50_02980.
Step 3: N-(L-Arginino)succinate => L-Arginine + Fumarate. N-(L-Arginino)succinate <=> Fumarate + L-Arginine (R01086, EC 4.3.2.1). Catalysed by argininosuccinate lyase: argH (PPZ50_05240).

[Cysteine biosynthesis, serine => cysteine (module M00021, complete in this genome)]
Step 1: L-Serine => O-Acetyl-L-serine. L-Serine + Acetyl-CoA <=> O-Acetyl-L-serine + CoA (R00586, EC 2.3.1.30). Catalysed by serine O-acetyltransferase: PPZ50_07735, PPZ50_16065.
Step 2: O-Acetyl-L-serine + Hydrogen sulfide => L-Cysteine. O-Acetyl-L-serine + Hydrogen sulfide <=> L-Cysteine + Acetate (R00897, EC 2.5.1.47). Catalysed by cysteine synthase: cysK (PPZ50_07615), PPZ50_08720, PPZ50_15885.

[Lysine biosynthesis, succinyl-DAP pathway, aspartate => lysine (module M00016, partly present)]
Step 1: L-Aspartate => 4-Phospho-L-aspartate. Reaction R00480 (PPZ50_02190), as in step 1 of module M00018.
Step 2: 4-Phospho-L-aspartate => L-Aspartate 4-semialdehyde. Reaction R02291 (PPZ50_12960), as in step 2 of module M00018.
Step 3: L-Aspartate 4-semialdehyde => (2S,4S)-4-Hydroxy-2,3,4,5-tetrahydrodipicolinate. L-Aspartate 4-semialdehyde + Pyruvate <=> (2S,4S)-4-Hydroxy-2,3,4,5-tetrahydrodipicolinate + H2O (R10147, EC 4.3.3.7). Catalysed by 4-hydroxy-tetrahydrodipicolinate synthase: dapA (PPZ50_14330).
Step 4: (2S,4S)-4-Hydroxy-2,3,4,5-tetrahydrodipicolinate => 2,3,4,5-Tetrahydrodipicolinate. 2,3,4,5-Tetrahydrodipicolinate + NAD+ + H2O <=> (2S,4S)-4-Hydroxy-2,3,4,5-tetrahydrodipicolinate + NADH + H+ (R04198, EC 1.17.1.8). Catalysed by 4-hydroxy-tetrahydrodipicolinate reductase: dapB (PPZ50_00070). Alternatively: 2,3,4,5-Tetrahydrodipicolinate + NADP+ + H2O <=> (2S,4S)-4-Hydroxy-2,3,4,5-tetrahydrodipicolinate + NADPH + H+ (R04199, EC 1.17.1.8). Catalysed by 4-hydroxy-tetrahydrodipicolinate reductase: dapB.
Step 5: 2,3,4,5-Tetrahydrodipicolinate => N-Succinyl-2-L-amino-6-oxoheptanedioate. Succinyl-CoA + 2,3,4,5-Tetrahydrodipicolinate + H2O <=> CoA + N-Succinyl-2-L-amino-6-oxoheptanedioate (R04365, EC 2.3.1.117). Catalysed by 2,3,4,5-tetrahydropyridine-2,6-dicarboxylate N-succinyltransferase: dapD (PPZ50_01780).
Step 6: N-Succinyl-2-L-amino-6-oxoheptanedioate => N-Succinyl-LL-2,6-diaminoheptanedioate. N-Succinyl-LL-2,6-diaminoheptanedioate + 2-Oxoglutarate <=> N-Succinyl-2-L-amino-6-oxoheptanedioate + L-Glutamate (R04475, EC 2.6.1.17). Catalysed by acetylornithine/N-succinyldiaminopimelate aminotransferase: PPZ50_00395, PPZ50_12570.
Step 7: N-Succinyl-LL-2,6-diaminoheptanedioate => LL-2,6-Diaminoheptanedioate. N-Succinyl-LL-2,6-diaminoheptanedioate + H2O <=> Succinate + LL-2,6-Diaminoheptanedioate (R02734, EC 3.5.1.18). Catalysed by succinyl-diaminopimelate desuccinylase: dapE (PPZ50_16675).
Step 8: LL-2,6-Diaminoheptanedioate => meso-2,6-Diaminoheptanedioate. Reaction R02735. No gene is listed for this step.
Step 9: meso-2,6-Diaminoheptanedioate => L-Lysine. meso-2,6-Diaminoheptanedioate <=> L-Lysine + CO2 (R00451, EC 4.1.1.20). Catalysed by diaminopimelate decarboxylase: lysA (PPZ50_05250), PPZ50_10080.

[Methionine biosynthesis, aspartate => homoserine => methionine (module M00017, partly present)]
Step 1: L-Aspartate => 4-Phospho-L-aspartate. Reaction R00480 (PPZ50_02190), as in step 1 of module M00018.
Step 2: 4-Phospho-L-aspartate => L-Aspartate 4-semialdehyde. Reaction R02291 (PPZ50_12960), as in step 2 of module M00018.
Step 3: L-Aspartate 4-semialdehyde => L-Homoserine. Reaction R01773 (PPZ50_01555), as in step 3 of module M00018. Alternatively: Reaction R01775 (PPZ50_01555), as in step 3 of module M00018.
Step 4: L-Homoserine => O-Succinyl-L-homoserine. Succinyl-CoA + L-Homoserine <=> CoA + O-Succinyl-L-homoserine (R01777, EC 2.3.1.46). Catalysed by homoserine O-acetyltransferase/O-succinyltransferase: PPZ50_03525.
Step 5: O-Succinyl-L-homoserine => L-Cystathionine. Reaction R03260. No gene is listed for this step.
Step 6: From the product of step 3: L-Homoserine => O-Phospho-L-homoserine. Reaction R01771 (thrB), as in step 4 of module M00018.
Step 7: O-Phospho-L-homoserine => L-Cystathionine. Reaction R13363. No gene is listed for this step.
Step 8: L-Cystathionine => L-Homocysteine. L-Cystathionine + H2O <=> L-Homocysteine + Ammonia + Pyruvate (R01286, EC 4.4.1.13). Catalysed by cysteine-S-conjugate beta-lyase: metC (PPZ50_02945).
Step 9: L-Homocysteine => L-Methionine. 5-Methyltetrahydrofolate + L-Homocysteine <=> Tetrahydrofolate + L-Methionine (R00946, EC 2.1.1.13). Catalysed by 5-methyltetrahydrofolate--homocysteine methyltransferase: PPZ50_10050, metH (PPZ50_10055).

[Tyrosine biosynthesis, chorismate => HPP => tyrosine (module M00025, partly present)]
Step 1: Chorismate => Prephenate. Reaction R01715 (PPZ50_02215), as in step 1 of module M00024.
Step 2: Prephenate => 3-(4-Hydroxyphenyl)pyruvate. Prephenate + NAD+ <=> 3-(4-Hydroxyphenyl)pyruvate + CO2 + NADH + H+ (R01728, EC 1.3.1.12). Catalysed by cyclohexadieny/prephenate dehydrogenase: PPZ50_03535.
Step 3: 3-(4-Hydroxyphenyl)pyruvate => L-Tyrosine. L-Tyrosine + 2-Oxoglutarate <=> 3-(4-Hydroxyphenyl)pyruvate + L-Glutamate (R00734, EC 2.6.1.1, 2.6.1.57, 2.6.1.9). Catalysed by aspartate aminotransferase: PPZ50_02315; histidinol-phosphate aminotransferase: hisC; aromatic-amino-acid transaminase: PPZ50_02440.

[Isoleucine biosynthesis, pyruvate => 2-oxobutanoate (module M00535, partly present)]
Step 1: Pyruvate => (R)-2-Methylmalate. Reaction R07399. No gene is listed for this step.
Step 2: (R)-2-Methylmalate => 2-Methylmaleate. (R)-2-Methylmalate <=> 2-Methylmaleate + H2O (R03896, EC 4.2.1.35). Catalysed by 3-isopropylmalate/(R)-2-methylmalate dehydratase large subunit: leuC (PPZ50_04455); 3-isopropylmalate/(R)-2-methylmalate dehydratase small subunit: leuD (PPZ50_04465).
Step 3: 2-Methylmaleate => D-erythro-3-Methylmalate. 2-Methylmaleate + H2O <=> D-erythro-3-Methylmalate (R03898, EC 4.2.1.35). Catalysed by 3-isopropylmalate/(R)-2-methylmalate dehydratase large subunit: leuC; 3-isopropylmalate/(R)-2-methylmalate dehydratase small subunit: leuD.
Step 4: D-erythro-3-Methylmalate => 2-Oxobutanoate. 2-Oxobutanoate + CO2 + NADH + H+ <=> D-erythro-3-Methylmalate + NAD+ (R00994, EC 1.1.1.85). Catalysed by 3-isopropylmalate dehydrogenase: leuB (PPZ50_14935).

[Further reactions]
* L-Threonine => 2-Oxobutanoate. L-Threonine <=> 2-Oxobutanoate + Ammonia (R00996, EC 4.3.1.19). Catalysed by threonine dehydratase: PPZ50_10155, PPZ50_13440.
* L-Methionine => S-Adenosyl-L-methionine. Orthophosphate + Diphosphate + S-Adenosyl-L-methionine <=> ATP + L-Methionine + H2O (R00177, EC 2.5.1.6). Catalysed by S-adenosylmethionine synthetase: metK (PPZ50_13890).
* S-Adenosyl-L-homocysteine => S-Ribosyl-L-homocysteine. S-Adenosyl-L-homocysteine + H2O <=> S-Ribosyl-L-homocysteine + Adenine (R00194, EC 3.2.2.9). Catalysed by adenosylhomocysteine nucleosidase: PPZ50_16590.
* D-Fructose 1,6-bisphosphate <=> D-Glyceraldehyde 3-phosphate. D-Fructose 1,6-bisphosphate <=> Glycerone phosphate + D-Glyceraldehyde 3-phosphate (R01068, EC 4.1.2.13). Catalysed by fructose-bisphosphate aldolase, class I: PPZ50_09350.
* L-Arogenate => L-Phenylalanine. L-Arogenate <=> L-Phenylalanine + H2O + CO2 (R00691, EC 4.2.1.51). Catalysed by prephenate dehydratase: PPZ50_03025.
* D-Ribose 5-phosphate => 5-Phospho-alpha-D-ribose 1-diphosphate. ATP + D-Ribose 5-phosphate <=> AMP + 5-Phospho-alpha-D-ribose 1-diphosphate (R01049, EC 2.7.6.1). Catalysed by ribose-phosphate pyrophosphokinase: PPZ50_01710.
* 3-Methyl-2-oxobutanoic acid => alpha-Isopropylmalate. alpha-Isopropylmalate + CoA <=> Acetyl-CoA + 3-Methyl-2-oxobutanoic acid + H2O (R01213, EC 2.3.3.13). Catalysed by 2-isopropylmalate synthase: leuA (PPZ50_11650).
* alpha-Isopropylmalate => (2R,3S)-3-Isopropylmalate. (2R,3S)-3-Isopropylmalate <=> alpha-Isopropylmalate (R10170, EC 4.2.1.33). Catalysed by 3-isopropylmalate/(R)-2-methylmalate dehydratase large subunit: leuC; 3-isopropylmalate/(R)-2-methylmalate dehydratase small subunit: leuD.
* (2R,3S)-3-Isopropylmalate => 4-Methyl-2-oxopentanoate. (2R,3S)-3-Isopropylmalate + NAD+ <=> 4-Methyl-2-oxopentanoate + CO2 + NADH + H+ (R10052, EC 1.1.1.85). Catalysed by 3-isopropylmalate dehydrogenase: leuB.
* L-Aspartate <=> Oxaloacetate. L-Aspartate + 2-Oxoglutarate <=> Oxaloacetate + L-Glutamate (R00355, EC 2.6.1.1). Catalysed by aspartate aminotransferase: PPZ50_02315.
* L-Aspartate => L-Asparagine. ATP + L-Aspartate + L-Glutamine + H2O <=> AMP + Diphosphate + L-Asparagine + L-Glutamate (R00578, EC 6.3.5.4). Catalysed by asparagine synthase (glutamine-hydrolysing): PPZ50_10130.
* L-Glutamate => L-Glutamine. ATP + L-Glutamate + Ammonia <=> ADP + Orthophosphate + L-Glutamine (R00253, EC 6.3.1.2). Catalysed by glutamine synthetase: glnA (PPZ50_15345).
* L-Glutamine => L-Glutamate. 2 L-Glutamate + NADP+ <=> L-Glutamine + 2-Oxoglutarate + NADPH + H+ (R00114, EC 1.4.1.13). Catalysed by glutamate synthase (NADPH) large chain: gltB (PPZ50_03195); glutamate synthase (NADPH) small chain: PPZ50_03185.
* L-Threonine <=> Glycine. L-Threonine <=> Glycine + Acetaldehyde (R00751, EC 4.1.2.48). Catalysed by threonine aldolase: PPZ50_04255.
* Glycine <=> L-Serine. 5,10-Methylenetetrahydrofolate + Glycine + H2O <=> Tetrahydrofolate + L-Serine (R00945, EC 2.1.2.1). Catalysed by glycine hydroxymethyltransferase: PPZ50_04590.
* L-Serine => Pyruvate. L-Serine <=> Pyruvate + Ammonia (R00220, EC 4.3.1.17, 4.3.1.19). Catalysed by L-serine dehydratase: PPZ50_15890; threonine dehydratase: PPZ50_10155, PPZ50_13440.
* (S)-1-Pyrroline-5-carboxylate => L-Proline. L-Proline + NAD+ <=> (S)-1-Pyrroline-5-carboxylate + NADH + H+ (R01248, EC 1.5.1.2). Catalysed by pyrroline-5-carboxylate reductase: proC.
* O-Phospho-L-serine => L-Cysteine. O-Phospho-L-serine + Hydrogen sulfide <=> L-Cysteine + Orthophosphate (R07274, EC 2.5.1.47). Catalysed by cysteine synthase: cysK, PPZ50_08720, PPZ50_15885.
* L-Phenylalanine => L-Tyrosine. Tetrahydrobiopterin + L-Phenylalanine + Oxygen <=> Dihydrobiopterin + L-Tyrosine + H2O (R01795, EC 1.14.16.1). Catalysed by phenylalanine-4-hydroxylase: phhA (PPZ50_00190).
* L-Histidinol => L-Histidine. L-Histidinol + 2 NAD+ + H2O <=> L-Histidine + 2 NADH + 2 H+ (R01158, EC 1.1.1.23). Catalysed by histidinol dehydrogenase: hisD.
* L-Leucine <=> 4-Methyl-2-oxopentanoate. L-Leucine + 2-Oxoglutarate <=> 4-Methyl-2-oxopentanoate + L-Glutamate (R01090, EC 2.6.1.42). Catalysed by branched-chain amino acid aminotransferase: PPZ50_12710.

[Modules complete in this genome]
* Valine/isoleucine biosynthesis, pyruvate => valine / 2-oxobutanoate => isoleucine (M00019)
* Serine biosynthesis, glycerate-3P => serine (M00020)
* Cysteine biosynthesis, serine => cysteine (M00021)
* Shikimate pathway, phosphoenolpyruvate + erythrose-4P => chorismate (M00022)
* Tryptophan biosynthesis, chorismate => tryptophan (M00023)
* Phenylalanine biosynthesis, chorismate => phenylpyruvate => phenylalanine (M00024)
* Histidine biosynthesis, PRPP => histidine (M00026)
* Ornithine biosynthesis, glutamate => ornithine (M00028)
* Tyrosine biosynthesis, chorismate => arogenate => tyrosine (M00040)
* Citrate cycle, first carbon oxidation, oxaloacetate => 2-oxoglutarate (M00010)
* Glycolysis, core module involving three-carbon compounds (M00002)
* PRPP biosynthesis, ribose-5P => PRPP (M00005)
* Pentose phosphate pathway, non-oxidative phase, fructose-6P => ribose-5P (M00007)
* Proline biosynthesis, glutamate => proline (M00015)
* Threonine biosynthesis, aspartate => homoserine => threonine (M00018)
* Isoleucine biosynthesis, threonine => 2-oxobutanoate => isoleucine (M00570)
* Leucine biosynthesis, 2-oxoisovalerate => 2-oxoisocaproate (M00432)
* Arginine biosynthesis, ornithine => arginine (M00844)
